Tropane, piperidine and pyridine alkaloid biosynthesis in Taylorella equigenitalis (strain MCE9)
Subsystem of Path2Models BMID000000142020, a genome-scale metabolic model of Taylorella equigenitalis (strain MCE9). It holds 5 reactions and 2 genes.
The model assigns no subsystems; reactions are grouped by the KEGG pathway of their KEGG reaction, so a group may be only a fragment of its pathway. Arrows are two-way because the pipeline did not curate directions.

1. L-Phenylalanine:2-oxoglutarate aminotransferase, EC 2.6.1.1, 2.6.1.24, 2.6.1.42, 2.6.1.5, 2.6.1.57, 2.6.1.58, 2.6.1.60, 2.6.1.7, 2.6.1.9
   2-oxoglutarate + L-phenylalanine ⇌ keto-phenylpyruvate + L-glutamate  (intracellular)
   Genes: TEQUI_1463 or MetaCyc_GHXS_1463_MONOMER

2. L-phenylalanine:pyruvate aminotransferase, EC 2.6.1.58
   pyruvate + L-phenylalanine ⇌ keto-phenylpyruvate + L-alanine zwitterion  (intracellular)
   Genes: TEQUI_1463

3. R04175
   H(+) + H2O + 1-piperideine-2-carboxylate ⇌ 6-amino-2-oxohexanoic acid zwitterion  (intracellular)

4. (S)-2-Amino-6-oxohexanoate hydro-lyase (spontaneous), EC 1.4.1.18
   H(+) + H2O + L-1-piperideine-6-carboxylate ⇌ allysine zwitterion  (intracellular)

5. L-Pipecolate:NADP+ 2-oxidoreductase, EC 1.5.1.1, 1.5.1.21
   2 H(+) + NADPH + 1-piperideine-2-carboxylate ⇌ NADP(+) + L-pipecolate  (intracellular)

Genes: TEQUI_1463, MetaCyc_GHXS_1463_MONOMER